AGORA2 Bacillus cereus MSX A12: Sphingolipid metabolism
Organism: Bacillus cereus MSX A12
5 reactions and 6 genes.

- beta-D-Galactosyl-1,4-beta-D-glucosylceramide + H2O ⇌ D-Galactose + D-glucosyl-N-acylsphingosine in the cytosol. beta-D-Galactosyl-1,4-beta-D-glucosylceramide galactohydrolase, encoded by II7_RS08755 or II7_RS29835 or II7_RS29310.
- beta-D-Galactosyl-1,4-beta-D-glucosylceramide + H2O ⇌ beta D-Galactose + D-glucosyl-N-acylsphingosine in the cytosol. beta-D-Galactosyl-1,4-beta-D-glucosylceramide galactohydrolase, encoded by II7_RS29310 or II7_RS29835 or II7_RS08755.
- H2O + sphingomyelin betaine → choline phosphate(1-) + N-acylsphingosine + H+ in the cytosol. Sphingomyelin Phosphodiesterase (EC 3.1.4.12), encoded by WP_001075242.1 or II7_RS03165.
- ATP + sphinganine(1+) → ADP + H+ + (2S,3R)-2-azaniumyl-3-hydroxyoctadecyl phosphate in the cytosol. Sphingolipid Long Chain Base Kinase (Sphinganine) (EC 2.7.1.91), encoded by WP_001250696.1.
- ATP + sphingosine(1+) → ADP + H+ + sphingosine 1-phosphate(1-) in the cytosol. Sphingosine Kinase 2 (EC 2.7.1.91), encoded by WP_001250696.1.